Metabolic pathways - Cupriavidus nantongensis (part 4 of 9)
KEGG pathway cnan01100
Organism: Cupriavidus nantongensis (Prokaryotes > Bacteria > Betaproteobacteria > Cupriavidus)
Projected from a reference pathway through KEGG orthologs, so not all of it need apply to this organism.

Lipoic acid biosynthesis, plants and bacteria, octanoyl-ACP => dihydrolipoyl-E2/H (module M00881, complete in this genome):
1. Octanoyl-[acp] <=> [Lipoyl-carrier protein E2]-N6-octanoyl-L-lysine. Octanoyl-[acp] + Lipoyl-carrier protein E2 <=> [Lipoyl-carrier protein E2]-N6-octanoyl-L-lysine + Acyl-carrier protein (R12427, EC 2.3.1.181). Catalysed by lipoyl(octanoyl) transferase: A2G96_01685.
2. [Lipoyl-carrier protein E2]-N6-octanoyl-L-lysine <=> Enzyme N6-(dihydrolipoyl)lysine. [Lipoyl-carrier protein E2]-N6-octanoyl-L-lysine + [Fe-S] cluster scaffold protein carrying a [4Fe-4S]2+ cluster + 2 S-Adenosyl-L-methionine + 2 Reduced [2Fe-2S] ferredoxin + 8 H+ <=> Enzyme N6-(dihydrolipoyl)lysine + [Fe-S] cluster scaffold protein + 2 Hydrogen sulfide + 4 Fe2+ + 2 L-Methionine + 2 5'-Deoxyadenosine + 2 Oxidized [2Fe-2S] ferredoxin (R12423, EC 2.8.1.8). Catalysed by lipoyl synthase: A2G96_01690.
3. From the substrate of step 1: Octanoyl-[acp] <=> [Glycine cleavage system H]-N6-octanoyl-L-lysine. Octanoyl-[acp] + Glycine cleavage system H <=> [Glycine cleavage system H]-N6-octanoyl-L-lysine + Acyl-carrier protein (R12428, EC 2.3.1.181). Catalysed by lipoyl(octanoyl) transferase: A2G96_01685.
4. [Glycine cleavage system H]-N6-octanoyl-L-lysine <=> Dihydrolipoylprotein. [Glycine cleavage system H]-N6-octanoyl-L-lysine + [Fe-S] cluster scaffold protein carrying a [4Fe-4S]2+ cluster + 2 S-Adenosyl-L-methionine + 2 Reduced [2Fe-2S] ferredoxin + 8 H+ <=> Dihydrolipoylprotein + [Fe-S] cluster scaffold protein + 2 Hydrogen sulfide + 4 Fe2+ + 2 L-Methionine + 2 5'-Deoxyadenosine + 2 Oxidized [2Fe-2S] ferredoxin (R12424, EC 2.8.1.8). Catalysed by lipoyl synthase: A2G96_01690.

Guanine ribonucleotide degradation, GMP => Urate (module M00959, complete in this genome):
1. GMP <=> Guanosine. GMP + H2O <=> Guanosine + Orthophosphate (R01227, EC 3.1.3.5). Catalysed by 5'-nucleotidase: A2G96_27135; 5'/3'-nucleotidase: A2G96_15320.
2. Guanosine <=> Guanine. Guanosine + Orthophosphate <=> Guanine + alpha-D-Ribose 1-phosphate (R02147, EC 2.4.2.1). Catalysed by purine-nucleoside/S-methyl-5'-thioadenosine phosphorylase / adenosine deaminase: A2G96_10250; purine/pyrimidine-nucleoside phosphorylase: A2G96_19165.
3. Guanine <=> Xanthine. Guanine + H2O <=> Xanthine + Ammonia (R01676, EC 3.5.4.3). Catalysed by guanine deaminase: A2G96_06075, A2G96_23945.
4. Xanthine <=> Urate. Reaction R02103 (A2G96_20690, A2G96_24480, A2G96_27365, A2G96_27515, A2G96_24485, A2G96_27360, A2G96_27520, A2G96_06095, A2G96_06090, A2G96_24490, A2G96_27355, A2G96_27525), as in step 7 of module M00958.

UDP-MurNAc biosynthesis, anhMurNAc => UDP-MurNAc (module M00996, complete in this genome):
1. 1,6-Anhydro-N-acetyl-beta-muramate <=> N-Acetylmuramic acid 6-phosphate. ATP + 1,6-Anhydro-N-acetyl-beta-muramate + H2O <=> ADP + N-Acetylmuramic acid 6-phosphate (R12755, EC 2.7.1.170). Catalysed by anhydro-N-acetylmuramic acid kinase: A2G96_03610.
2. N-Acetylmuramic acid 6-phosphate <=> N-Acetylmuramate. N-Acetylmuramic acid 6-phosphate + H2O <=> N-Acetylmuramate + Orthophosphate (R11785, EC 3.1.3.105). Catalysed by N-acetyl-D-muramate 6-phosphate phosphatase: A2G96_05035.
3. N-Acetylmuramate <=> N-Acetylmuramic acid alpha-1-phosphate. N-Acetylmuramate + ATP <=> N-Acetylmuramic acid alpha-1-phosphate + ADP (R11024, EC 2.7.1.221). Catalysed by N-acetylmuramate 1-kinase: A2G96_03720.
4. N-Acetylmuramic acid alpha-1-phosphate <=> UDP-N-acetylmuramate. N-Acetylmuramic acid alpha-1-phosphate + UTP <=> UDP-N-acetylmuramate + Diphosphate (R11025, EC 2.7.7.99). Catalysed by N-acetyl-alpha-D-muramate 1-phosphate uridylyltransferase: A2G96_03705.

Serine biosynthesis, glycerate-3P => serine (module M00020, complete in this genome):
1. 3-Phospho-D-glycerate <=> 3-Phosphonooxypyruvate. 3-Phospho-D-glycerate + NAD+ <=> 3-Phosphonooxypyruvate + NADH + H+ (R01513, EC 1.1.1.95). Catalysed by D-3-phosphoglycerate dehydrogenase / 2-oxoglutarate reductase: A2G96_00985, A2G96_24040, A2G96_29000.
2. 3-Phosphonooxypyruvate <=> O-Phospho-L-serine. O-Phospho-L-serine + 2-Oxoglutarate <=> 3-Phosphonooxypyruvate + L-Glutamate (R04173, EC 2.6.1.52). Catalysed by phosphoserine aminotransferase: A2G96_05060.
3. O-Phospho-L-serine <=> L-Serine. O-Phospho-L-serine + H2O <=> L-Serine + Orthophosphate (R00582, EC 3.1.3.3). Catalysed by phosphoserine phosphatase: A2G96_10335.

Phenylalanine biosynthesis, chorismate => phenylpyruvate => phenylalanine (module M00024, complete in this genome):
1. Chorismate <=> Prephenate (R01715, EC 5.4.99.5). Catalysed by chorismate mutase / prephenate dehydratase: A2G96_05065.
2. Prephenate <=> Phenylpyruvate. Prephenate <=> Phenylpyruvate + H2O + CO2 (R01373, EC 4.2.1.51). Catalysed by chorismate mutase / prephenate dehydratase: A2G96_05065.
3. Phenylpyruvate <=> L-Phenylalanine. L-Phenylalanine + 2-Oxoglutarate <=> Phenylpyruvate + L-Glutamate (R00694, EC 2.6.1.57, 2.6.1.9). Catalysed by histidinol-phosphate aminotransferase: A2G96_05070, A2G96_19935, A2G96_20915; aromatic-amino-acid transaminase: A2G96_06780, A2G96_27350.

Proline biosynthesis, glutamate => proline (module M00015, complete in this genome):
1. L-Glutamate <=> L-Glutamyl 5-phosphate. ATP + L-Glutamate <=> ADP + L-Glutamyl 5-phosphate (R00239, EC 2.7.2.11). Catalysed by glutamate 5-kinase: A2G96_20040.
2. L-Glutamyl 5-phosphate <=> L-Glutamate 5-semialdehyde. L-Glutamate 5-semialdehyde + Orthophosphate + NADP+ <=> L-Glutamyl 5-phosphate + NADPH + H+ (R03313, EC 1.2.1.41). Catalysed by glutamate-5-semialdehyde dehydrogenase: A2G96_19540.
3. L-Glutamate 5-semialdehyde <=> (S)-1-Pyrroline-5-carboxylate. L-Glutamate 5-semialdehyde <=> (S)-1-Pyrroline-5-carboxylate + H2O (R03314). Non-enzymatic.
4. (S)-1-Pyrroline-5-carboxylate <=> L-Proline. L-Proline + NADP+ <=> (S)-1-Pyrroline-5-carboxylate + NADPH + H+ (R01251, EC 1.5.1.2). Catalysed by pyrroline-5-carboxylate reductase: A2G96_19390.

UDP-Glc biosynthesis, Glc => UDP-Glc (module M00549, complete in this genome):
1. alpha-D-Glucose <=> alpha-D-Glucose 6-phosphate. ATP + alpha-D-Glucose <=> ADP + alpha-D-Glucose 6-phosphate (R01786, EC 2.7.1.2). Catalysed by glucokinase: A2G96_31035.
2. alpha-D-Glucose 6-phosphate <=> D-Glucose 1-phosphate. D-Glucose 1-phosphate <=> alpha-D-Glucose 6-phosphate (R00959, EC 5.4.2.2). Catalysed by phosphomannomutase / phosphoglucomutase: A2G96_18215.
3. D-Glucose 1-phosphate <=> UDP-glucose. UTP + D-Glucose 1-phosphate <=> Diphosphate + UDP-glucose (R00289, EC 2.7.7.9). Catalysed by UTP--glucose-1-phosphate uridylyltransferase: A2G96_13780, A2G96_17385.

Betaine biosynthesis, choline => betaine (module M00555, complete in this genome):
1. Choline <=> Betaine aldehyde. Choline + Acceptor <=> Betaine aldehyde + Reduced acceptor (R01025, EC 1.1.99.1). Catalysed by choline dehydrogenase: A2G96_28640.
2. Betaine aldehyde <=> Betaine. Betaine aldehyde + NAD+ + H2O <=> Betaine + NADH + 2 H+ (R02565, EC 1.2.1.8). Catalysed by betaine-aldehyde dehydrogenase: A2G96_28635. Alternatively: Betaine aldehyde + NADP+ + H2O <=> Betaine + NADPH + 2 H+ (R02566, EC 1.2.1.8). Catalysed by betaine-aldehyde dehydrogenase: A2G96_28635.

Phosphatidylethanolamine (PE) biosynthesis, PA => PS => PE (module M00093, complete in this genome):
1. Phosphatidate <=> CDP-diacylglycerol. CTP + Phosphatidate <=> Diphosphate + CDP-diacylglycerol (R01799, EC 2.7.7.41). Catalysed by phosphatidate cytidylyltransferase: A2G96_13935, A2G96_14090.
2. CDP-diacylglycerol <=> Phosphatidylserine. CDP-diacylglycerol + L-Serine <=> CMP + Phosphatidylserine (R01800, EC 2.7.8.8). Catalysed by CDP-diacylglycerol---serine O-phosphatidyltransferase: A2G96_06205, A2G96_27155.
3. Phosphatidylserine <=> Phosphatidylethanolamine. Phosphatidylserine <=> Phosphatidylethanolamine + CO2 (R02055, EC 4.1.1.65). Catalysed by phosphatidylserine decarboxylase: A2G96_06200.

Arginine biosynthesis, ornithine => arginine (module M00844, complete in this genome):
1. Carbamoyl phosphate + L-Ornithine <=> L-Citrulline. Carbamoyl phosphate + L-Ornithine <=> Orthophosphate + L-Citrulline (R01398, EC 2.1.3.3). Catalysed by ornithine carbamoyltransferase: A2G96_19170.
2. L-Citrulline + L-Aspartate <=> N-(L-Arginino)succinate. ATP + L-Citrulline + L-Aspartate <=> AMP + Diphosphate + N-(L-Arginino)succinate (R01954, EC 6.3.4.5). Catalysed by argininosuccinate synthase: A2G96_30875.
3. N-(L-Arginino)succinate <=> L-Arginine + Fumarate. N-(L-Arginino)succinate <=> Fumarate + L-Arginine (R01086, EC 4.3.2.1). Catalysed by argininosuccinate lyase: A2G96_18350.

Glutathione biosynthesis, glutamate => glutathione (module M00118, complete in this genome):
1. L-Glutamate <=> gamma-L-Glutamyl-L-cysteine. ATP + L-Glutamate + L-Cysteine <=> ADP + Orthophosphate + gamma-L-Glutamyl-L-cysteine (R00894, EC 6.3.2.2). Catalysed by glutamate---cysteine ligase: A2G96_02720; glutamate---cysteine ligase / carboxylate-amine ligase: A2G96_00555.
2. gamma-L-Glutamyl-L-cysteine <=> Glutathione. ATP + gamma-L-Glutamyl-L-cysteine + Glycine <=> ADP + Orthophosphate + Glutathione (R00497, EC 6.3.2.3). Catalysed by glutathione synthase: A2G96_02725.

Benzene degradation, benzene => catechol (module M00548, complete in this genome):
1. Benzene <=> Phenol. Benzene + Oxygen + NADH + H+ <=> Phenol + NAD+ + H2O (R10042, EC 1.14.13.244). Catalysed by phenol/toluene 2-monooxygenase (NADH) P3/A3: A2G96_22740; phenol/toluene 2-monooxygenase (NADH) P1/A1: A2G96_22730; phenol/toluene 2-monooxygenase (NADH) P2/A2: A2G96_22735; phenol/toluene 2-monooxygenase (NADH) P4/A4: A2G96_22745; phenol/toluene 2-monooxygenase (NADH) P5/A5: A2G96_22750; phenol/toluene 2-monooxygenase (NADH) P0/A0: A2G96_22725.
2. Phenol <=> Catechol. Phenol + Oxygen + NADH + H+ <=> Catechol + NAD+ + H2O (R10043, EC 1.14.13.244). Catalysed by phenol/toluene 2-monooxygenase (NADH) P3/A3: A2G96_22740; phenol/toluene 2-monooxygenase (NADH) P1/A1: A2G96_22730; phenol/toluene 2-monooxygenase (NADH) P2/A2: A2G96_22735; phenol/toluene 2-monooxygenase (NADH) P4/A4: A2G96_22745; phenol/toluene 2-monooxygenase (NADH) P5/A5: A2G96_22750; phenol/toluene 2-monooxygenase (NADH) P0/A0: A2G96_22725.

Phosphate acetyltransferase-acetate kinase pathway, acetyl-CoA => acetate (module M00579, complete in this genome):
1. Acetyl-CoA <=> Acetyl phosphate. Acetyl-CoA + Orthophosphate <=> CoA + Acetyl phosphate (R00230, EC 2.3.1.8). Catalysed by phosphate acetyltransferase: A2G96_04405, A2G96_24685.
2. Acetyl phosphate <=> Acetate. ATP + Acetate <=> ADP + Acetyl phosphate (R00315, EC 2.7.2.1). Catalysed by acetate kinase: A2G96_04400, A2G96_08775.

Proline degradation, proline => glutamate (module M00970, complete in this genome):
1. L-Proline <=> (S)-1-Pyrroline-5-carboxylate. L-Proline + Quinone <=> (S)-1-Pyrroline-5-carboxylate + Hydroquinone (R01253, EC 1.5.5.2). Catalysed by RHH-type transcriptional regulator, proline utilization regulon repressor / proline dehydrogenase / delta 1-pyrroline-5-carboxylate dehydrogenase: putA (A2G96_00575).
2. (S)-1-Pyrroline-5-carboxylate <=> L-Glutamate 5-semialdehyde. L-Glutamate 5-semialdehyde <=> (S)-1-Pyrroline-5-carboxylate + H2O (R03314). Non-enzymatic.
3. L-Glutamate 5-semialdehyde <=> L-Glutamate. L-Glutamate 5-semialdehyde + NADP+ + H2O <=> L-Glutamate + NADPH + H+ (R13148, EC 1.2.1.88). Catalysed by RHH-type transcriptional regulator, proline utilization regulon repressor / proline dehydrogenase / delta 1-pyrroline-5-carboxylate dehydrogenase: putA.

Glycolysis (Embden-Meyerhof pathway), glucose => pyruvate (module M00001, partly present):
1. alpha-D-Glucose <=> alpha-D-Glucose 6-phosphate. Reaction R01786 (A2G96_31035), as in step 1 of module M00549.
2. alpha-D-Glucose 6-phosphate <=> D-Fructose 6-phosphate (R13199, EC 5.3.1.9). Catalysed by glucose-6-phosphate isomerase: A2G96_10665.
3. D-Fructose 6-phosphate <=> D-Fructose 1,6-bisphosphate. Reaction R00756 or R05805. No gene is listed for this step.
4. D-Fructose 1,6-bisphosphate <=> Glycerone phosphate + D-Glyceraldehyde 3-phosphate. Reaction R01068 (A2G96_22400, A2G96_04000), as in step 7 of module M00003.
5. Glycerone phosphate <=> D-Glyceraldehyde 3-phosphate. Reaction R01015 (A2G96_06245), as in step 6 of module M00003.
6. D-Glyceraldehyde 3-phosphate <=> 3-Phospho-D-glyceroyl phosphate. Reaction R01061 (A2G96_19580, A2G96_08800), as in step 5 of module M00003. Alternatively: Reaction R01063 (A2G96_08800), as in step 5 of module M00003.
7. 3-Phospho-D-glyceroyl phosphate <=> 3-Phospho-D-glycerate. Reaction R01512 (A2G96_03990), as in step 4 of module M00003.
8. 3-Phospho-D-glycerate <=> 2-Phospho-D-glycerate. Reaction R01518 (gpmA, A2G96_03635), as in step 3 of module M00003.
9. 2-Phospho-D-glycerate <=> Phosphoenolpyruvate. Reaction R00658 (eno), as in step 2 of module M00003.
10. Phosphoenolpyruvate <=> Pyruvate. ATP + Pyruvate <=> ADP + Phosphoenolpyruvate (R00200, EC 2.7.1.40). Catalysed by pyruvate kinase: A2G96_00440, A2G96_03995.

KDO2-lipid A biosynthesis, Raetz pathway, LpxL-LpxM type (module M00060, partly present):
1. UDP-N-acetyl-alpha-D-glucosamine <=> UDP-3-O-(3-hydroxytetradecanoyl)-N-acetylglucosamine. (3R)-3-Hydroxytetradecanoyl-[acyl-carrier protein] + UDP-N-acetyl-alpha-D-glucosamine <=> Acyl-carrier protein + UDP-3-O-(3-hydroxytetradecanoyl)-N-acetylglucosamine (R04567, EC 2.3.1.129). Catalysed by UDP-N-acetylglucosamine acyltransferase: A2G96_13900.
2. UDP-3-O-(3-hydroxytetradecanoyl)-N-acetylglucosamine <=> UDP-3-O-(3-hydroxytetradecanoyl)-D-glucosamine. UDP-3-O-(3-hydroxytetradecanoyl)-N-acetylglucosamine + H2O <=> UDP-3-O-(3-hydroxytetradecanoyl)-D-glucosamine + Acetate (R04587, EC 3.5.1.108). Catalysed by UDP-3-O-[3-hydroxymyristoyl] N-acetylglucosamine deacetylase: A2G96_20145.
3. UDP-3-O-(3-hydroxytetradecanoyl)-D-glucosamine <=> UDP-2,3-bis(3-hydroxytetradecanoyl)glucosamine. UDP-3-O-(3-hydroxytetradecanoyl)-D-glucosamine + (3R)-3-Hydroxytetradecanoyl-[acyl-carrier protein] <=> UDP-2,3-bis(3-hydroxytetradecanoyl)glucosamine + Acyl-carrier protein (R04550, EC 2.3.1.191). Catalysed by UDP-3-O-[3-hydroxymyristoyl] glucosamine N-acyltransferase: A2G96_13910.
4. UDP-2,3-bis(3-hydroxytetradecanoyl)glucosamine <=> Lipid X. UDP-2,3-bis(3-hydroxytetradecanoyl)glucosamine + H2O <=> UMP + Lipid X (R04549, EC 3.6.1.54). Catalysed by UDP-2,3-diacylglucosamine hydrolase: A2G96_07100.
5. UDP-2,3-bis(3-hydroxytetradecanoyl)glucosamine + Lipid X <=> Lipid A disaccharide. UDP-2,3-bis(3-hydroxytetradecanoyl)glucosamine + Lipid X <=> UDP + Lipid A disaccharide (R04606, EC 2.4.1.182). Catalysed by lipid-A-disaccharide synthase: A2G96_13895.
6. Lipid A disaccharide <=> 2,3,2'3'-Tetrakis(3-hydroxytetradecanoyl)-D-glucosaminyl-1,6-beta-D-glucosamine 1,4'-bisphosphate. ATP + Lipid A disaccharide <=> ADP + 2,3,2'3'-Tetrakis(3-hydroxytetradecanoyl)-D-glucosaminyl-1,6-beta-D-glucosamine 1,4'-bisphosphate (R04657, EC 2.7.1.130). Catalysed by tetraacyldisaccharide 4'-kinase: A2G96_04185.
7. 2,3,2'3'-Tetrakis(3-hydroxytetradecanoyl)-D-glucosaminyl-1,6-beta-D-glucosamine 1,4'-bisphosphate <=> 3-Deoxy-D-manno-octulosonyl-lipid IV(A). 2,3,2'3'-Tetrakis(3-hydroxytetradecanoyl)-D-glucosaminyl-1,6-beta-D-glucosamine 1,4'-bisphosphate + CMP-3-deoxy-D-manno-octulosonate <=> 3-Deoxy-D-manno-octulosonyl-lipid IV(A) + CMP (R04658, EC 2.4.99.12). Catalysed by 3-deoxy-D-manno-octulosonic-acid transferase: A2G96_18205.
8. 3-Deoxy-D-manno-octulosonyl-lipid IV(A) <=> KDO2-lipid IVA. 3-Deoxy-D-manno-octulosonyl-lipid IV(A) + CMP-3-deoxy-D-manno-octulosonate <=> KDO2-lipid IVA + CMP (R05074, EC 2.4.99.13). Catalysed by 3-deoxy-D-manno-octulosonic-acid transferase: A2G96_18205.
9. KDO2-lipid IVA <=> Lauroyl-KDO2-lipid IV(A). Dodecanoyl-[acyl-carrier protein] + KDO2-lipid IVA <=> Lauroyl-KDO2-lipid IV(A) + Acyl-carrier protein (R05146, EC 2.3.1.241). Catalysed by Kdo2-lipid IVA lauroyltransferase/acyltransferase: A2G96_02225, A2G96_02230.
10. Lauroyl-KDO2-lipid IV(A) <=> KDO2-lipid A. Reaction R05075. No gene is listed for this step.

Pentose phosphate pathway (Pentose phosphate cycle) (module M00004, partly present):
1. beta-D-Glucose 6-phosphate <=> D-Glucono-1,5-lactone 6-phosphate. Reaction R02736 (A2G96_02680, A2G96_31045), as in step 1 of module M00008. Alternatively: beta-D-Glucose 6-phosphate + NAD+ <=> D-Glucono-1,5-lactone 6-phosphate + NADH + H+ (R10907, EC 1.1.1.363). Catalysed by glucose-6-phosphate 1-dehydrogenase: A2G96_02680, A2G96_31045.
2. D-Glucono-1,5-lactone 6-phosphate <=> 6-Phospho-D-gluconate. Reaction R02035 (A2G96_30250, A2G96_31040), as in step 2 of module M00008.
3. 6-Phospho-D-gluconate <=> D-Ribulose 5-phosphate. Reaction R01528 or R10221. No gene is listed for this step.
4. D-Ribulose 5-phosphate <=> D-Xylulose 5-phosphate. Reaction R01529 (A2G96_20385), as in step 4 of module M00007.
5. From the product of step 3: D-Ribulose 5-phosphate <=> D-Ribose 5-phosphate. Reaction R01056. No gene is listed for this step.
6. D-Ribose 5-phosphate + D-Xylulose 5-phosphate <=> Sedoheptulose 7-phosphate + D-Glyceraldehyde 3-phosphate. Reaction R01641 (A2G96_19585), as in step 3 of module M00007.
7. Sedoheptulose 7-phosphate + D-Glyceraldehyde 3-phosphate <=> D-Erythrose 4-phosphate + D-Fructose 6-phosphate. Reaction R08575 (A2G96_15170), as in step 2 of module M00007.
8. D-Erythrose 4-phosphate + D-Xylulose 5-phosphate <=> D-Fructose 6-phosphate + D-Glyceraldehyde 3-phosphate. Reaction R01067 (A2G96_19585), as in step 1 of module M00007.
9. D-Fructose 6-phosphate <=> alpha-D-Glucose 6-phosphate. Reaction R13199 (A2G96_10665), as in step 2 of module M00001.
10. alpha-D-Glucose 6-phosphate <=> beta-D-Glucose 6-phosphate (R02739, EC 5.3.1.9). Catalysed by glucose-6-phosphate isomerase: A2G96_10665.

Methionine biosynthesis, aspartate => homoserine => methionine (module M00017, partly present):
1. L-Aspartate <=> 4-Phospho-L-aspartate. Reaction R00480 (A2G96_07140), as in step 1 of module M00016.
2. 4-Phospho-L-aspartate <=> L-Aspartate 4-semialdehyde. Reaction R02291 (A2G96_16325), as in step 2 of module M00016.
3. L-Aspartate 4-semialdehyde <=> L-Homoserine. Reaction R01773 (A2G96_14785), as in step 3 of module M00018. Alternatively: Reaction R01775 (A2G96_14785), as in step 3 of module M00018.
4. L-Homoserine <=> O-Succinyl-L-homoserine. Succinyl-CoA + L-Homoserine <=> CoA + O-Succinyl-L-homoserine (R01777, EC 2.3.1.46). Catalysed by homoserine O-acetyltransferase/O-succinyltransferase: metX (A2G96_02135).
5. O-Succinyl-L-homoserine <=> L-Cystathionine. Reaction R03260. No gene is listed for this step.
6. From the product of step 3: L-Homoserine <=> O-Phospho-L-homoserine. Reaction R01771 (A2G96_17365), as in step 4 of module M00018.
7. O-Phospho-L-homoserine <=> L-Cystathionine. Reaction R13363. No gene is listed for this step.
8. L-Cystathionine <=> L-Homocysteine. L-Cystathionine + H2O <=> L-Homocysteine + Ammonia + Pyruvate (R01286, EC 4.4.1.13). Catalysed by cysteine-S-conjugate beta-lyase: A2G96_10310; cysteine-S-conjugate beta-lyase: A2G96_22215, A2G96_22305.
9. L-Homocysteine <=> L-Methionine. 5-Methyltetrahydrofolate + L-Homocysteine <=> Tetrahydrofolate + L-Methionine (R00946, EC 2.1.1.13). Catalysed by 5-methyltetrahydrofolate--homocysteine methyltransferase: A2G96_01835, A2G96_01840. Alternatively: 5-Methyltetrahydropteroyltri-L-glutamate + L-Homocysteine <=> Tetrahydropteroyltri-L-glutamate + L-Methionine (R04405, EC 2.1.1.14). Catalysed by 5-methyltetrahydropteroyltriglutamate--homocysteine methyltransferase: A2G96_25450.

Reductive citrate cycle (Arnon-Buchanan cycle) (module M00173, partly present):
1. Acetyl-CoA <=> Pyruvate. Reaction R01196 or R10866. No gene is listed for this step.
2. Pyruvate <=> Phosphoenolpyruvate. ATP + Pyruvate + H2O <=> AMP + Phosphoenolpyruvate + Orthophosphate (R00199, EC 2.7.9.2). Catalysed by pyruvate, water dikinase: A2G96_13875.
3. Phosphoenolpyruvate <=> Oxaloacetate. Orthophosphate + Oxaloacetate <=> H2O + Phosphoenolpyruvate + CO2 (R00345, EC 4.1.1.31). Catalysed by phosphoenolpyruvate carboxylase: A2G96_18330.
4. Oxaloacetate <=> (S)-Malate. Reaction R00342 (A2G96_16405), as in step 10 of module M00009.
5. (S)-Malate <=> Fumarate. Reaction R01082 (A2G96_15880, A2G96_31585), as in step 9 of module M00009.
6. Fumarate <=> Succinate. Reaction R02164 (A2G96_16385, sdhB, A2G96_16395, A2G96_16390, A2G96_22155, A2G96_22140, A2G96_22145, A2G96_22150), as in step 8 of module M00009.
7. Succinate <=> Succinyl-CoA. Reaction R00405 (A2G96_03905, sucC), as in step 7 of module M00009.
8. Succinyl-CoA <=> 2-Oxoglutarate. Reaction R01197. No gene is listed for this step.
9. 2-Oxoglutarate <=> Isocitrate. Reaction R00267 (A2G96_19135, A2G96_24335), as in step 3 of module M00009.
10. Isocitrate <=> cis-Aconitate. Reaction R01900 (acnA), as in step 2 of module M00009.
11. cis-Aconitate <=> Citrate. Reaction R01325 (acnA), as in step 2 of module M00009.
12. Citrate <=> (3S)-Citryl-CoA. Reaction R01322. No gene is listed for this step.
13. (3S)-Citryl-CoA <=> Oxaloacetate + Acetyl-CoA. Reaction R00354. No gene is listed for this step.

Photorespiration (module M00532, partly present):
1. D-Ribulose 1,5-bisphosphate <=> 2-Phosphoglycolate + 3-Phospho-D-glycerate. Reaction R03140. No gene is listed for this step.
2. 2-Phosphoglycolate <=> Glycolate. 2-Phosphoglycolate + H2O <=> Glycolate + Orthophosphate (R01334, EC 3.1.3.18). Catalysed by phosphoglycolate phosphatase: A2G96_16115, A2G96_20390.
3. Glycolate + Oxygen <=> Glyoxylate + Hydrogen peroxide (R00475, EC 1.1.3.15). Catalysed by glycolate dehydrogenase FAD-linked subunit: A2G96_11410, A2G96_19330; glycolate dehydrogenase FAD-binding subunit: glcE (A2G96_11415), glcE (A2G96_19340); glycolate dehydrogenase iron-sulfur subunit: glcF (A2G96_11420), glcF (A2G96_19345).
4. Hydrogen peroxide => Oxygen. 2 Hydrogen peroxide <=> Oxygen + 2 H2O (R00009, EC 1.11.1.6). Catalysed by catalase: A2G96_19405, A2G96_22680.
5. From the product of step 3: Glyoxylate + L-Glutamate <=> 2-Oxoglutarate + Glycine. Glycine + 2-Oxoglutarate <=> Glyoxylate + L-Glutamate (R00372, EC 2.6.1.44, 2.6.1.-). Catalysed by alanine-glyoxylate transaminase / serine-glyoxylate transaminase / serine-pyruvate transaminase: A2G96_27940; 2-aminoadipate transaminase: A2G96_16500.
  Alternative to step 5: Glyoxylate <=> Glycine. L-Alanine + Glyoxylate <=> Pyruvate + Glycine (R00369, EC 2.6.1.44, 2.6.1.-). Catalysed by alanine-glyoxylate transaminase / serine-glyoxylate transaminase / serine-pyruvate transaminase: A2G96_27940; 2-aminoadipate transaminase: A2G96_16500.
6. Glycine <=> L-Serine. 5,10-Methylenetetrahydrofolate + Glycine + H2O <=> Tetrahydrofolate + L-Serine (R00945, EC 2.1.2.1). Catalysed by glycine hydroxymethyltransferase: glyA (A2G96_18005).
7. L-Serine + Glyoxylate <=> Hydroxypyruvate + Glycine (R00588, EC 2.6.1.45). Catalysed by alanine-glyoxylate transaminase / serine-glyoxylate transaminase / serine-pyruvate transaminase: A2G96_27940.
8. Hydroxypyruvate <=> D-Glycerate. D-Glycerate + NAD+ <=> Hydroxypyruvate + NADH + H+ (R01388, EC 1.1.1.81). Catalysed by glyoxylate/hydroxypyruvate/2-ketogluconate reductase: A2G96_16155. Alternatively: D-Glycerate + NADP+ <=> Hydroxypyruvate + NADPH + H+ (R01392, EC 1.1.1.79, 1.1.1.81). Catalysed by glyoxylate/hydroxypyruvate/2-ketogluconate reductase: A2G96_16155.
9. D-Glycerate <=> 3-Phospho-D-glycerate. Reaction R01514. No gene is listed for this step.
10. From the product of step 7: Glycine <=> Ammonia. Reaction R01221 (A2G96_00530, A2G96_07565, A2G96_15055, A2G96_16645, A2G96_27265, A2G96_00520, A2G96_00525), as in step 4 of module M00621.

Pimeloyl-ACP biosynthesis, BioC-BioH pathway, malonyl-ACP => pimeloyl-ACP (module M00572, partly present):
1. Malonyl-[acyl-carrier protein] <=> Malonyl-[acp] methyl ester. S-Adenosyl-L-methionine + Malonyl-[acyl-carrier protein] <=> S-Adenosyl-L-homocysteine + Malonyl-[acp] methyl ester (R09543, EC 2.1.1.197). Catalysed by malonyl-CoA O-methyltransferase: A2G96_02835.
2. Malonyl-[acp] methyl ester <=> 3-Ketoglutaryl-[acp] methyl ester. Malonyl-[acp] methyl ester + Malonyl-[acyl-carrier protein] <=> 3-Ketoglutaryl-[acp] methyl ester + CO2 + Acyl-carrier protein (R10115, EC 2.3.1.179, 2.3.1.41). Catalysed by 3-oxoacyl-[acyl-carrier-protein] synthase I: A2G96_25195; 3-oxoacyl-[acyl-carrier-protein] synthase II: A2G96_16055.
3. 3-Ketoglutaryl-[acp] methyl ester <=> 3-Hydroxyglutaryl-[acp] methyl ester. 3-Ketoglutaryl-[acp] methyl ester + NADPH + H+ <=> 3-Hydroxyglutaryl-[acp] methyl ester + NADP+ (R10116, EC 1.1.1.100). Catalysed by 3-oxoacyl-[acyl-carrier protein] reductase: fabG, A2G96_05410, A2G96_11530, A2G96_13795, A2G96_16625, A2G96_19670, A2G96_23370.
4. 3-Hydroxyglutaryl-[acp] methyl ester <=> Enoylglutaryl-[acp] methyl ester. 3-Hydroxyglutaryl-[acp] methyl ester <=> Enoylglutaryl-[acp] methyl ester + H2O (R10117, EC 4.2.1.59). Catalysed by 3-hydroxyacyl-[acyl-carrier-protein] dehydratase: fabZ.
5. Enoylglutaryl-[acp] methyl ester <=> Glutaryl-[acp] methyl ester. Enoylglutaryl-[acp] methyl ester + NADPH + H+ <=> Glutaryl-[acp] methyl ester + NADP+ (R10118, EC 1.3.1.10). Catalysed by enoyl-[acyl-carrier protein] reductase I: A2G96_15515.
6. Glutaryl-[acp] methyl ester <=> 3-Ketopimeloyl-[acp] methyl ester. Glutaryl-[acp] methyl ester + Malonyl-[acyl-carrier protein] <=> 3-Ketopimeloyl-[acp] methyl ester + CO2 + Acyl-carrier protein (R10119, EC 2.3.1.179, 2.3.1.41). Catalysed by 3-oxoacyl-[acyl-carrier-protein] synthase I: A2G96_25195; 3-oxoacyl-[acyl-carrier-protein] synthase II: A2G96_16055.
7. 3-Ketopimeloyl-[acp] methyl ester <=> 3-Hydroxypimeloyl-[acp] methyl ester. 3-Ketopimeloyl-[acp] methyl ester + NADPH + H+ <=> 3-Hydroxypimeloyl-[acp] methyl ester + NADP+ (R10120, EC 1.1.1.100). Catalysed by 3-oxoacyl-[acyl-carrier protein] reductase: fabG, A2G96_05410, A2G96_11530, A2G96_13795, A2G96_16625, A2G96_19670, A2G96_23370.
8. 3-Hydroxypimeloyl-[acp] methyl ester <=> Enoylpimeloyl-[acp] methyl ester. 3-Hydroxypimeloyl-[acp] methyl ester <=> Enoylpimeloyl-[acp] methyl ester + H2O (R10121, EC 4.2.1.59). Catalysed by 3-hydroxyacyl-[acyl-carrier-protein] dehydratase: fabZ.
9. Enoylpimeloyl-[acp] methyl ester <=> Pimeloyl-[acyl-carrier protein] methyl ester. Enoylpimeloyl-[acp] methyl ester + NADPH + H+ <=> Pimeloyl-[acyl-carrier protein] methyl ester + NADP+ (R10122, EC 1.3.1.10). Catalysed by enoyl-[acyl-carrier protein] reductase I: A2G96_15515.
10. Pimeloyl-[acyl-carrier protein] methyl ester <=> Pimeloyl-[acyl-carrier protein]. Reaction R09725. No gene is listed for this step.

Riboflavin biosynthesis, plants and bacteria, GTP => riboflavin/FMN/FAD (module M00125, partly present):
1. GTP <=> 2,5-Diamino-6-(5-phospho-D-ribosylamino)pyrimidin-4(3H)-one. GTP + 4 H2O <=> Formate + 2,5-Diamino-6-(5-phospho-D-ribosylamino)pyrimidin-4(3H)-one + 2 Orthophosphate (R00425, EC 3.5.4.25). Catalysed by GTP cyclohydrolase II: A2G96_25475; 3,4-dihydroxy 2-butanone 4-phosphate synthase / GTP cyclohydrolase II: A2G96_18085.
2. 2,5-Diamino-6-(5-phospho-D-ribosylamino)pyrimidin-4(3H)-one <=> 5-Amino-6-(5'-phosphoribosylamino)uracil. 2,5-Diamino-6-(5-phospho-D-ribosylamino)pyrimidin-4(3H)-one + H2O <=> 5-Amino-6-(5'-phosphoribosylamino)uracil + Ammonia (R03459, EC 3.5.4.26). Catalysed by diaminohydroxyphosphoribosylaminopyrimidine deaminase / 5-amino-6-(5-phosphoribosylamino)uracil reductase: A2G96_18075.
3. 5-Amino-6-(5'-phosphoribosylamino)uracil <=> 5-Amino-6-(5'-phospho-D-ribitylamino)uracil. 5-Amino-6-(5'-phospho-D-ribitylamino)uracil + NADP+ <=> 5-Amino-6-(5'-phosphoribosylamino)uracil + NADPH + H+ (R03458, EC 1.1.1.193). Catalysed by diaminohydroxyphosphoribosylaminopyrimidine deaminase / 5-amino-6-(5-phosphoribosylamino)uracil reductase: A2G96_18075.
4. 5-Amino-6-(5'-phospho-D-ribitylamino)uracil <=> 5-Amino-6-(1-D-ribitylamino)uracil. Reaction R07280. No gene is listed for this step.
5. New starting compound: D-Ribulose 5-phosphate <=> L-3,4-Dihydroxybutan-2-one 4-phosphate. D-Ribulose 5-phosphate <=> L-3,4-Dihydroxybutan-2-one 4-phosphate + Formate (R07281, EC 4.1.99.12). Catalysed by 3,4-dihydroxy 2-butanone 4-phosphate synthase: A2G96_26545; 3,4-dihydroxy 2-butanone 4-phosphate synthase / GTP cyclohydrolase II: A2G96_18085.
6. 5-Amino-6-(1-D-ribitylamino)uracil + L-3,4-Dihydroxybutan-2-one 4-phosphate <=> 6,7-Dimethyl-8-(D-ribityl)lumazine. 5-Amino-6-(1-D-ribitylamino)uracil + L-3,4-Dihydroxybutan-2-one 4-phosphate <=> 6,7-Dimethyl-8-(D-ribityl)lumazine + 2 H2O + Orthophosphate (R04457, EC 2.5.1.78). Catalysed by 6,7-dimethyl-8-ribityllumazine synthase: A2G96_18090.
7. 6,7-Dimethyl-8-(D-ribityl)lumazine <=> Riboflavin. 2 6,7-Dimethyl-8-(D-ribityl)lumazine <=> Riboflavin + 5-Amino-6-(1-D-ribitylamino)uracil (R00066, EC 2.5.1.9). Catalysed by riboflavin synthase: A2G96_18080.
8. Riboflavin <=> FMN. ATP + Riboflavin <=> ADP + FMN (R00549, EC 2.7.1.26). Catalysed by riboflavin kinase / FMN adenylyltransferase: A2G96_12465, A2G96_19080.
9. FMN <=> FAD. ATP + FMN <=> Diphosphate + FAD (R00161, EC 2.7.7.2). Catalysed by riboflavin kinase / FMN adenylyltransferase: A2G96_12465, A2G96_19080.

Ubiquinone biosynthesis, prokaryotes, chorismate (+ polyprenyl-PP) => ubiquinol (module M00117, partly present):
1. Chorismate <=> 4-Hydroxybenzoate. Reaction R01302 (A2G96_19675), as in step 1 of module M00989.
2. 4-Hydroxybenzoate + all-trans-Polyprenyl diphosphate <=> 4-Hydroxy-3-polyprenylbenzoate. Reaction R05000 (A2G96_19395), as in step 2 of module M00989.
3. 4-Hydroxy-3-polyprenylbenzoate <=> 2-Polyprenylphenol. Reaction R04985 (A2G96_18110, A2G96_20540), as in step 3 of module M00989.
4. 2-Polyprenylphenol <=> 2-Polyprenyl-6-hydroxyphenol. Reaction R08768. No gene is listed for this step.
5. 2-Polyprenyl-6-hydroxyphenol <=> 2-Polyprenyl-6-methoxyphenol. Reaction R08769 (A2G96_05040), as in step 5 of module M00989.
6. 2-Polyprenyl-6-methoxyphenol <=> 2-Methoxy-6-all-trans-polyprenyl-1,4-benzoquinol. 2-Polyprenyl-6-methoxyphenol + Oxygen <=> 2-Methoxy-6-all-trans-polyprenyl-1,4-benzoquinol + H2O (R12658, EC 1.14.13.-). Catalysed by 2-octaprenyl-6-methoxyphenol hydroxylase: A2G96_03690.
7. 2-Methoxy-6-all-trans-polyprenyl-1,4-benzoquinol <=> 5-Methoxy-2-methyl-3-(all-trans-polyprenyl)benzene-1,4-diol. Reaction R09737 (A2G96_03335), as in step 7 of module M00989.
8. 5-Methoxy-2-methyl-3-(all-trans-polyprenyl)benzene-1,4-diol <=> 3-Demethylubiquinol. 5-Methoxy-2-methyl-3-(all-trans-polyprenyl)benzene-1,4-diol + Reduced acceptor + Oxygen <=> 3-Demethylubiquinol + Acceptor + H2O (R12067, EC 1.14.99.60). Catalysed by 3-demethoxyubiquinol 3-hydroxylase: A2G96_20230.
9. 3-Demethylubiquinol <=> Ubiquinol. Reaction R12657 (A2G96_05040), as in step 9 of module M00989.

C5 isoprenoid biosynthesis, non-mevalonate pathway (module M00096, partly present):
1. D-Glyceraldehyde 3-phosphate + Pyruvate <=> 1-Deoxy-D-xylulose 5-phosphate. Pyruvate + D-Glyceraldehyde 3-phosphate <=> 1-Deoxy-D-xylulose 5-phosphate + CO2 (R05636, EC 2.2.1.7). Catalysed by 1-deoxy-D-xylulose-5-phosphate synthase: A2G96_17305.
2. 1-Deoxy-D-xylulose 5-phosphate <=> 2-C-Methyl-D-erythritol 4-phosphate. 2-C-Methyl-D-erythritol 4-phosphate + NADP+ <=> 1-Deoxy-D-xylulose 5-phosphate + NADPH + H+ (R05688, EC 1.1.1.267). Catalysed by 1-deoxy-D-xylulose-5-phosphate reductoisomerase: A2G96_13930.
3. 2-C-Methyl-D-erythritol 4-phosphate <=> 4-(Cytidine 5'-diphospho)-2-C-methyl-D-erythritol. 2-C-Methyl-D-erythritol 4-phosphate + CTP <=> 4-(Cytidine 5'-diphospho)-2-C-methyl-D-erythritol + Diphosphate (R05633, EC 2.7.7.60). Catalysed by 2-C-methyl-D-erythritol 4-phosphate cytidylyltransferase: A2G96_10355.
